1750.7 (emmamglass/ProbioticsAndWomensHealth): Peptidoglycan biosynthesis
Organism: Arachnia propionica
6 reactions and 8 genes.
The model file names no subsystems; reactions are grouped by the subsystem or pathway that their identifiers have in BiGG, VMH, KEGG or MetaCyc, so a group may be only a fragment of its pathway.
The model names genes by KEGG entries, such as ppc:HMPREF9154_1924. These are probably homologs, not this organism's own genes.

1. Udp-N-Acetylmuramoyl-L-Alanyl-D-Glutamyl-L-Lysine:Alanyl-D-Alanine Ligase (Adp-Forming) (rxn03140_c), EC 6.3.2.10
   UDP-N-acetylmuramoyl-L-alanyl-D-glutamyl-L-lysine + ATP + Ala-Ala <=> UDP-N-acetylmuramoyl-L-alanyl-D-glutamyl-L-lysyl-D-alanyl-D-alanine + ADP + Phosphate + H+  (cytosol)
   Genes: ppc:HMPREF9154_1924 or hmo:HM1_1592 or thu:AC731_011185

2. Undecaprenyl-diphosphate phosphohydrolase (rxn03901_c), EC 3.6.1.27
   Bactoprenyl diphosphate + H2O => Phosphate + 2 H+ + Undecaprenylphosphate  (cytosol)
   Genes: ppc:HMPREF9154_2712

3. Udpmurac(Oyl-L-Ala-D-Gamma-Glu-L-Lys-D-Ala-D-Ala):Undecaprenyl-Phosphate Phospho-N-Acetylmuramoyl-Pentapeptide-Transferase (rxn03903_c), EC 2.7.8.13
   UDPMurAc(oyl-L-Ala-D-gamma-Glu-L-Lys-D-Ala-D-Ala) + Undecaprenylphosphate <=> MurAc(oyl-L-Ala-D-gamma-Glu-L-Lys-D-Ala-D-Ala)-diphospho- undecaprenol + UMP  (cytosol)
   Genes: ppc:HMPREF9154_1923

4. Udp-N-Acetylmuramoyl-L-Alanyl-Gamma-D-Glutamyl-Meso-2,6-Diaminopimeloyl-D-Alanyl-D-Alanine:Undecaprenyl-Phosphate Phospho-N-Acetylmuramoyl-Pentapeptide-Transferase (rxn03904_c), EC 2.7.8.13
   Undecaprenylphosphate + UDP-N-acetylmuramoyl-L-alanyl-D-glutamyl-6-carboxy-L-lysyl-D-alanyl- D-alanine <=> UMP + Undecaprenyl-diphospho-N-acetylmuramoyl-L-alanyl-D-glutamyl-meso-2-6-diaminopimeloyl-D-alanyl-D-alanine  (cytosol)
   Genes: ppc:HMPREF9154_1923

5. Udp-N-Acetyl-D-Glucosamine:Undecaprenyl-Diphospho-N-Acetylmuramoyl-L-Alanyl-Gamma-D-Glutamyl-Meso-2,6-Diaminopimeloyl-D-Alanyl-D-Alanine 4-Beta-N-Acetylglucosaminlytransferase (rxn03408_c), EC 2.4.1.227
   Undecaprenyl-diphospho-N-acetylmuramoyl-L-alanyl-D-glutamyl-meso-2-6-diaminopimeloyl-D-alanyl-D-alanine + UDP-N-acetylglucosamine <=> Undecaprenyl-diphospho-N-acetylmuramoyl--N-acetylglucosamine-L-ala-D-glu-meso-2-6-diaminopimeloyl-D-ala-D-ala + UDP  (cytosol)
   Genes: shum:STHU_05580 or lxy:O159_16300 or ppc:HMPREF9154_1920

6. Udp-N-Acetyl-D-Glucosamine:N-Acetyl-Alpha-D-Muramyl(Oyl-L-Ala-Gamma-D-Glu-L-Lys-D-Ala-D-Ala)-Diphosphoundecaprenol 4-Beta-N-Acetylglucosaminlytransferase (rxn03933_c), EC 2.4.1.227
   MurAc(oyl-L-Ala-D-gamma-Glu-L-Lys-D-Ala-D-Ala)-diphospho- undecaprenol + UDP-N-acetylglucosamine <=> Undecaprenyl-diphospho-N-acetylmuramoyl-(N-acetylglucosamine)-L-alanyl-gamma-D-glutamyl-L-lysyl-D-alanyl-D-alanine + UDP  (cytosol)
   Genes: shum:STHU_05580 or lxy:O159_16300 or ppc:HMPREF9154_1920